Fatty acid synthesis in Escherichia coli NE1487
Subsystem of AGORA2 Escherichia coli NE1487, a genome-scale metabolic model of Escherichia coli NE1487, version 2.01. It holds 132 reactions and 14 genes.

- 10-methyl-trans-undec-2-enoyl-ACP + H+ + NADH -> 10-methyl-undecanoyl-ACP + NAD+ in the cytosol. 10-methyl-trans-undec-2-enoyl-ACPNAD+ oxidoreductase (A-specific) (EC 1.3.1.9), encoded by BF01_RS15180.
- 10-methyl-undecanoyl-ACP + H+ + Malonyl-[acyl-carrier protein] -> 12-methyl-3-oxo-tridecanoyl-ACP + acyl carrier protein + CO2 in the cytosol. 10-methyl-undecanoyl-ACPmalonyl-[acyl-carrier-protein] C-acyltransferase (decarboxylating) (EC 2.3.1.41), encoded by BF01_RS17210 and (BF01_RS17975 or BF01_RS17190).
- 12-methyl-3-oxo-tridecanoyl-ACP + H+ + NADPH <-> 12-methyl-3-hydroxy-tridecanoyl-ACP + NADP+ in the cytosol. 12-methyl-3-oxo-tridecanoyl-ACPNADP+ oxidoreductase (EC 1.1.1.100), encoded by BF01_RS17200 or BF01_RS17995.
- acyl carrier protein + CO2 + H2O + Myristoyl-ACP (n-C14:0ACP) + 2 NADP+ -> Dodecanoyl-ACP (n-C12:0ACP) + 3 H+ + Malonyl-[acyl-carrier protein] + 2 NADPH in the cytosol. Fatty-acyl-ACP synthase (n-C14:0ACP), reversed, no gene assigned.
- Dodecanoyl-ACP (n-C12:0ACP) + H+ + Malonyl-[acyl-carrier protein] -> 3-Oxotetradecanoyl-[acyl-carrier protein] + acyl carrier protein + CO2 in the cytosol. 3-oxoacyl-[acyl-carrier-protein] synthase (n-C14:0) (EC 2.3.1.41), encoded by (BF01_RS17210 and (BF01_RS17190 or BF01_RS17975)) or BF01_RS09365.
- 3-Oxotetradecanoyl-[acyl-carrier protein] + H+ + NADPH <-> (R)-3-Hydroxytetradecanoyl-[acyl-carrier protein] + NADP+ in the cytosol. 3-oxoacyl-[acyl-carrier-protein] reductase (n-C14:0) (EC 1.1.1.100), encoded by BF01_RS17995 or BF01_RS17200.
- (R)-3-Hydroxytetradecanoyl-[acyl-carrier protein] -> H2O + trans-Tetradec-2-enoyl-[acyl-carrier protein] in the cytosol. 3-hydroxyacyl-[acyl-carrier-protein] dehydratase (n-C14:0) (EC 4.2.1.59), no gene assigned.
- H+ + NADH + trans-Tetradec-2-enoyl-[acyl-carrier protein] -> Myristoyl-ACP (n-C14:0ACP) + NAD+ in the cytosol. enoyl-[acyl-carrier-protein] reductase (NADH) (n-C14:0) (EC 1.3.1.9), encoded by BF01_RS15180.
- H+ + Malonyl-[acyl-carrier protein] + Myristoyl-ACP (n-C14:0ACP) -> 3-Oxohexadecanoyl-[acyl-carrier protein] + acyl carrier protein + CO2 in the cytosol. 3-oxoacyl-[acyl-carrier-protein] synthase (n-C16:0) (EC 2.3.1.41), encoded by ((BF01_RS17975 or BF01_RS17190) and BF01_RS17210) or BF01_RS09365.
- 3-Oxohexadecanoyl-[acyl-carrier protein] + H+ + NADPH <-> R-3-hydroxypalmitoyl-[acyl-carrier protein] + NADP+ in the cytosol. 3-oxoacyl-[acyl-carrier-protein] reductase (n-C16:0) (EC 1.1.1.100), encoded by BF01_RS17200 or BF01_RS17995.
- R-3-hydroxypalmitoyl-[acyl-carrier protein] -> H2O + trans-Hexadec-2-enoyl-[acyl-carrier protein] in the cytosol. 3-hydroxyacyl-[acyl-carrier-protein] dehydratase (n-C16:0) (EC 4.2.1.59), no gene assigned.
- H+ + NADH + trans-Hexadec-2-enoyl-[acyl-carrier protein] -> NAD+ + Palmitoyl-ACP (n-C16:0ACP) in the cytosol. enoyl-[acyl-carrier-protein] reductase (NADH) (n-C16:0) (EC 1.3.1.9), encoded by BF01_RS15180.
- H+ + Malonyl-[acyl-carrier protein] + Palmitoyl-ACP (n-C16:0ACP) -> 3-Oxooctadecanoyl-[acyl-carrier protein] + acyl carrier protein + CO2 in the cytosol. 3-oxoacyl-[acyl-carrier-protein] synthase (n-C18:0) (EC 2.3.1.41), encoded by BF01_RS17210 and (BF01_RS17975 or BF01_RS17190).
- 3-Oxooctadecanoyl-[acyl-carrier protein] + H+ + NADPH <-> (R)-3-Hydroxyoctadecanoyl-[acyl-carrier protein] + NADP+ in the cytosol. 3-oxoacyl-[acyl-carrier-protein] reductase (n-C18:0) (EC 1.1.1.100), encoded by BF01_RS17995 or BF01_RS17200.
- (R)-3-Hydroxyoctadecanoyl-[acyl-carrier protein] -> H2O + trans-octadec-2-enoyl-[acyl-carrier protein] in the cytosol. 3-hydroxyacyl-[acyl-carrier-protein] dehydratase (n-C18:0) (EC 4.2.1.59), no gene assigned.
- H+ + NADH + trans-octadec-2-enoyl-[acyl-carrier protein] -> NAD+ + Octadecanoyl-ACP (n-C18:0ACP) in the cytosol. enoyl-[acyl-carrier-protein] reductase (NADH) (n-C18:0) (EC 1.3.1.9), encoded by BF01_RS15180.
- H+ + Malonyl-[acyl-carrier protein] + Octanoyl-ACP (n-C8:0ACP) -> 3-Oxodecanoyl-[acyl-carrier protein] + acyl carrier protein + CO2 in the cytosol. 3-oxoacyl-[acyl-carrier-protein] synthase (n-C10:0) (EC 2.3.1.41), encoded by (BF01_RS17210 and (BF01_RS17190 or BF01_RS17975)) or BF01_RS09365.
- 3-Oxodecanoyl-[acyl-carrier protein] + H+ + NADPH <-> (R)-3-Hydroxydecanoyl-[acyl-carrier protein] + NADP+ in the cytosol. 3-oxoacyl-[acyl-carrier-protein] reductase (n-C10:0) (EC 1.1.1.100), encoded by BF01_RS17200 or BF01_RS17995.
- (R)-3-Hydroxydecanoyl-[acyl-carrier protein] -> H2O + trans-Dec-2-enoyl-[acyl-carrier protein] in the cytosol. 3-hydroxyacyl-[acyl-carrier-protein] dehydratase (n-C10:0) (EC 4.2.1.59), no gene assigned.
- H+ + NADH + trans-Dec-2-enoyl-[acyl-carrier protein] -> Decanoyl-ACP (n-C10:0ACP) + NAD+ in the cytosol. enoyl-[acyl-carrier-protein] reductase (NADH) (n-C10:0) (EC 1.3.1.9), encoded by BF01_RS15180.
- Decanoyl-ACP (n-C10:0ACP) + H+ + Malonyl-[acyl-carrier protein] -> 3-Oxododecanoyl-[acyl-carrier protein] + acyl carrier protein + CO2 in the cytosol. 3-oxoacyl-[acyl-carrier-protein] synthase (n-C12:0) (EC 2.3.1.41), encoded by ((BF01_RS17975 or BF01_RS17190) and BF01_RS17210) or BF01_RS09365.
- 3-Oxododecanoyl-[acyl-carrier protein] + H+ + NADPH <-> (R)-3-Hydroxydodecanoyl-[acyl-carrier protein] + NADP+ in the cytosol. 3-oxoacyl-[acyl-carrier-protein] reductase (n-C12:0) (EC 1.1.1.100), encoded by BF01_RS17200 or BF01_RS17995.
- (R)-3-Hydroxydodecanoyl-[acyl-carrier protein] -> H2O + trans-Dodec-2-enoyl-[acyl-carrier protein] in the cytosol. 3-hydroxyacyl-[acyl-carrier-protein] dehydratase (n-C12:0) (EC 4.2.1.59), no gene assigned.
- H+ + NADH + trans-Dodec-2-enoyl-[acyl-carrier protein] -> Dodecanoyl-ACP (n-C12:0ACP) + NAD+ in the cytosol. enoyl-[acyl-carrier-protein] reductase (NADH) (n-C12:0) (EC 1.3.1.9), encoded by BF01_RS15180.
- 10-methyl-dodecanoyl-ACP + H+ + Malonyl-[acyl-carrier protein] -> 12-methyl-3-oxo-tetra-decanoyl-ACP + acyl carrier protein + CO2 in the cytosol. 10-methyl-dodecanoyl-ACPmalonyl-[acyl-carrier-protein] C-acyltransferase (decarboxylating) (EC 2.3.1.41), encoded by BF01_RS17210 and (BF01_RS17975 or BF01_RS17190).
- 12-methyl-3-oxo-tetra-decanoyl-ACP + H+ + NADPH <-> 12-methyl-3-hydroxy-tetra-decanoyl-ACP + NADP+ in the cytosol. 12-methyl-3-oxo-tetra-decanoyl-ACPNADP+ oxidoreductase (EC 1.1.1.100), encoded by BF01_RS17200 or BF01_RS17995.
- 12-methyl-3-hydroxy-tetra-decanoyl-ACP -> 12-methyl-trans-tetra-dec-2-enoyl-ACP + H2O in the cytosol. 12-methyl-3-hydroxy-tetra-decanoyl-ACP hydro-lyase (EC 4.2.1.59), no gene assigned.
- 12-methyl-trans-tetra-dec-2-enoyl-ACP + H+ + NADH -> 12-methyl-tetra-decanoyl-ACP + NAD+ in the cytosol. 12-methyl-trans-tetra-dec-2-enoyl-ACPNAD+ oxidoreductase (A-specific) (EC 1.3.1.9), encoded by BF01_RS15180.
- 12-methyl-tetra-decanoyl-ACP + H+ + Malonyl-[acyl-carrier protein] -> 14-methyl-3-oxo-hexa-decanoyl-ACP + acyl carrier protein + CO2 in the cytosol. 12-methyl-tetra-decanoyl-ACPmalonyl-[acyl-carrier-protein] C-acyltransferase (decarboxylating) (EC 2.3.1.41), encoded by (BF01_RS17975 or BF01_RS17190) and BF01_RS17210.
- 14-methyl-3-oxo-hexa-decanoyl-ACP + H+ + NADPH <-> 14-methyl-3-hydroxy-hexa-decanoyl-ACP + NADP+ in the cytosol. 14-methyl-3-oxo-hexa-decanoyl-ACPNADP+ oxidoreductase (EC 1.1.1.100), encoded by BF01_RS17995 or BF01_RS17200.
- 14-methyl-3-hydroxy-hexa-decanoyl-ACP -> 14-methyl-trans-hexa-dec-2-enoyl-ACP + H2O in the cytosol. 14-methyl-3-hydroxy-hexa-decanoyl-ACP hydro-lyase (EC 4.2.1.59), no gene assigned.
- 14-methyl-trans-hexa-dec-2-enoyl-ACP + H+ + NADH -> 14-methyl-hexa-decanoyl-ACP + NAD+ in the cytosol. 14-methyl-trans-hexa-dec-2-enoyl-ACPNAD+ oxidoreductase (A-specific) (EC 1.3.1.9), encoded by BF01_RS15180.
- 11-methyl-dodecanoyl-ACP + H+ + Malonyl-[acyl-carrier protein] -> 13-methyl-3-oxo-tetra-decanoyl-ACP + acyl carrier protein + CO2 in the cytosol. 11-methyl-dodecanoyl-ACPmalonyl-[acyl-carrier-protein] C-acyltransferase (decarboxylating) (EC 2.3.1.41), encoded by (BF01_RS17975 or BF01_RS17190) and BF01_RS17210.
- 13-methyl-3-oxo-tetra-decanoyl-ACP + H+ + NADPH <-> 13-methyl-3-hydroxy-tetra-decanoyl-ACP + NADP+ in the cytosol. 13-methyl-3-oxo-tetra-decanoyl-ACPNADP+ oxidoreductase (EC 1.1.1.100), encoded by BF01_RS17995 or BF01_RS17200.
- 13-methyl-3-hydroxy-tetra-decanoyl-ACP -> 13-methyl-trans-tetra-dec-2-enoyl-ACP + H2O in the cytosol. 13-methyl-3-hydroxy-tetra-decanoyl-ACP hydro-lyase (EC 4.2.1.59), no gene assigned.
- 13-methyl-trans-tetra-dec-2-enoyl-ACP + H+ + NADH -> 13-methyl-tetra-decanoyl-ACP + NAD+ in the cytosol. 13-methyl-trans-tetra-dec-2-enoyl-ACPNAD+ oxidoreductase (A-specific) (EC 1.3.1.9), encoded by BF01_RS15180.
- 13-methyl-tetra-decanoyl-ACP + H+ + Malonyl-[acyl-carrier protein] -> 15-methyl-3-oxo-hexa-decanoyl-ACP + acyl carrier protein + CO2 in the cytosol. 13-methyl-tetra-decanoyl-ACPmalonyl-[acyl-carrier-protein] C-acyltransferase (decarboxylating) (EC 2.3.1.41), encoded by (BF01_RS17190 or BF01_RS17975) and BF01_RS17210.
- 15-methyl-3-oxo-hexa-decanoyl-ACP + H+ + NADPH <-> 15-methyl-3-hydroxy-hexa-decanoyl-ACP + NADP+ in the cytosol. 15-methyl-3-oxo-hexa-decanoyl-ACPNADP+ oxidoreductase (EC 1.1.1.100), encoded by BF01_RS17995 or BF01_RS17200.
- 15-methyl-3-hydroxy-hexa-decanoyl-ACP -> 15-methyl-trans-hexa-dec-2-enoyl-ACP + H2O in the cytosol. 15-methyl-3-hydroxy-hexa-decanoyl-ACP hydro-lyase (EC 4.2.1.59), no gene assigned.
- 15-methyl-trans-hexa-dec-2-enoyl-ACP + H+ + NADH -> 15-methyl-hexa-decanoyl-ACP + NAD+ in the cytosol. 15-methyl-trans-hexa-dec-2-enoyl-ACPNAD+ oxidoreductase (A-specific) (EC 1.3.1.9), encoded by BF01_RS15180.
- 12-methyl-tridecanoyl-ACP + H+ + Malonyl-[acyl-carrier protein] -> 14-methyl-3-oxo-pentadecanoyl-ACP + acyl carrier protein + CO2 in the cytosol. 12-methyl-tridecanoyl-ACPmalonyl-[acyl-carrier-protein] C-acyltransferase (decarboxylating) (EC 2.3.1.41), encoded by BF01_RS17210 and (BF01_RS17190 or BF01_RS17975).
- 14-methyl-3-oxo-pentadecanoyl-ACP + H+ + NADPH <-> 14-methyl-3-hydroxy-pentadecanoyl-ACP + NADP+ in the cytosol. 14-methyl-3-oxo-pentadecanoyl-ACPNADP+ oxidoreductase (EC 1.1.1.100), encoded by BF01_RS17200 or BF01_RS17995.
- 2-methylpropionyl-ACP,isobutyryl-ACP + H+ + Malonyl-[acyl-carrier protein] -> 4-methyl-3-oxo-pentanoyl-ACP + acyl carrier protein + CO2 in the cytosol. 2-methylpropionyl-ACPmalonyl-[acyl-carrier-protein] C-acyltransferase (decarboxylating) (EC 2.3.1.41), encoded by BF01_RS17210 and (BF01_RS17975 or BF01_RS17190).
- 4-methyl-3-oxo-pentanoyl-ACP + H+ + NADPH <-> 4-methyl-3-hydroxy-pentanoyl-ACP + NADP+ in the cytosol. 4-methyl-3-oxo-pentanoyl-ACPNADP+ oxidoreductase (EC 1.1.1.100), encoded by BF01_RS17995 or BF01_RS17200.
- 3-methylbutanoyl-ACP,isovaleryl-ACP + H+ + Malonyl-[acyl-carrier protein] -> 5-methyl-3-oxo-hexanoyl-ACP + acyl carrier protein + CO2 in the cytosol. 3-methylbutanoyl-ACPmalonyl-[acyl-carrier-protein] C-acyltransferase (decarboxylating) (EC 2.3.1.41), encoded by (BF01_RS17975 or BF01_RS17190) and BF01_RS17210.
- 5-methyl-3-oxo-hexanoyl-ACP + H+ + NADPH <-> 5-methyl-3-hydroxy-hexanoyl-ACP + NADP+ in the cytosol. 5-methyl-3-oxo-hexanoyl-ACPNADP+ oxidoreductase (EC 1.1.1.100), encoded by BF01_RS17200 or BF01_RS17995.
- 5-methyl-3-hydroxy-hexanoyl-ACP -> 5-methyl-trans-hex-2-enoyl-ACP + H2O in the cytosol. 5-methyl-3-hydroxy-hexanoyl-ACP hydro-lyase (EC 4.2.1.59), no gene assigned.
- 5-methyl-trans-hex-2-enoyl-ACP + H+ + NADH -> 5-methyl-hexanoyl-ACP + NAD+ in the cytosol. 5-methyl-trans-hex-2-enoyl-ACPNAD+ oxidoreductase (A-specific) (EC 1.3.1.9), encoded by BF01_RS15180.
- 5-methyl-hexanoyl-ACP + H+ + Malonyl-[acyl-carrier protein] -> 7-methyl-3-oxo-octanoyl-ACP + acyl carrier protein + CO2 in the cytosol. 5-methyl-hexanoyl-ACPmalonyl-[acyl-carrier-protein] C-acyltransferase (decarboxylating) (EC 2.3.1.41), encoded by BF01_RS17210 and (BF01_RS17975 or BF01_RS17190).
- 7-methyl-3-oxo-octanoyl-ACP + H+ + NADPH <-> 7-methyl-3-hydroxy-octanoyl-ACP + NADP+ in the cytosol. 7-methyl-3-oxo-octanoyl-ACPNADP+ oxidoreductase (EC 1.1.1.100), encoded by BF01_RS17995 or BF01_RS17200.
- 7-methyl-3-hydroxy-octanoyl-ACP -> 7-methyl-trans-oct-2-enoyl-ACP + H2O in the cytosol. 7-methyl-3-hydroxy-octanoyl-ACP hydro-lyase (EC 4.2.1.59), no gene assigned.
- 7-methyl-trans-oct-2-enoyl-ACP + H+ + NADH -> 7-methyl-octanoyl-ACP + NAD+ in the cytosol. 7-methyl-trans-oct-2-enoyl-ACPNAD+ oxidoreductase (A-specific) (EC 1.3.1.9), encoded by BF01_RS15180.
- 7-methyl-octanoyl-ACP + H+ + Malonyl-[acyl-carrier protein] -> 9-methyl-3-oxo-decanoyl-ACP + acyl carrier protein + CO2 in the cytosol. 7-methyl-octanoyl-ACPmalonyl-[acyl-carrier-protein] C-acyltransferase (decarboxylating) (EC 2.3.1.41), encoded by BF01_RS17210 and (BF01_RS17975 or BF01_RS17190).
- 9-methyl-3-oxo-decanoyl-ACP + H+ + NADPH <-> 9-methyl-3-hydroxy-decanoyl-ACP + NADP+ in the cytosol. 9-methyl-3-oxo-decanoyl-ACPNADP+ oxidoreductase (EC 1.1.1.100), encoded by BF01_RS17995 or BF01_RS17200.
- 9-methyl-3-hydroxy-decanoyl-ACP -> 9-methyl-trans-dec-2-enoyl-ACP + H2O in the cytosol. 9-methyl-3-hydroxy-decanoyl-ACP hydro-lyase (EC 4.2.1.59), no gene assigned.
- 9-methyl-trans-dec-2-enoyl-ACP + H+ + NADH -> 9-methyl-decanoyl-ACP + NAD+ in the cytosol. 9-methyl-trans-dec-2-enoyl-ACPNAD+ oxidoreductase (A-specific) (EC 1.3.1.9), encoded by BF01_RS15180.
- 9-methyl-decanoyl-ACP + H+ + Malonyl-[acyl-carrier protein] -> 11-methyl-3-oxo-dodecanoyl-ACP + acyl carrier protein + CO2 in the cytosol. 9-methyl-decanoyl-ACPmalonyl-[acyl-carrier-protein] C-acyltransferase (decarboxylating) (EC 2.3.1.41), encoded by (BF01_RS17190 or BF01_RS17975) and BF01_RS17210.
- 11-methyl-3-oxo-dodecanoyl-ACP + H+ + NADPH <-> 11-methyl-3-hydroxy-dodecanoyl-ACP + NADP+ in the cytosol. 11-methyl-3-oxo-dodecanoyl-ACPNADP+ oxidoreductase (EC 1.1.1.100), encoded by BF01_RS17995 or BF01_RS17200.
- 11-methyl-3-hydroxy-dodecanoyl-ACP -> 11-methyl-trans-dodec-2-enoyl-ACP + H2O in the cytosol. 11-methyl-3-hydroxy-dodecanoyl-ACP hydro-lyase (EC 4.2.1.59), no gene assigned.
- 11-methyl-trans-dodec-2-enoyl-ACP + H+ + NADH -> 11-methyl-dodecanoyl-ACP + NAD+ in the cytosol. 11-methyl-trans-dodec-2-enoyl-ACPNAD+ oxidoreductase (A-specific) (EC 1.3.1.9), encoded by BF01_RS15180.
- 2-methylbutanoyl-ACP,2-methylbutyryl-ACP + H+ + Malonyl-[acyl-carrier protein] -> 4-methyl-3-oxo-hexanoyl-ACP + acyl carrier protein + CO2 in the cytosol. 4-methyl-3-oxo-hexanoyl-ACPmalonyl-[acyl-carrier-protein] C-acyltransferase (decarboxylating) (EC 2.3.1.41), encoded by (BF01_RS17975 or BF01_RS17190) and BF01_RS17210.
- 4-methyl-3-oxo-hexanoyl-ACP + H+ + NADPH <-> 4-methyl-3-hydroxy-hexanoyl-ACP + NADP+ in the cytosol. 4-methyl-3-oxo-hexanoyl-ACPNADP+ oxidoreductase (EC 1.1.1.100), encoded by BF01_RS17200 or BF01_RS17995.
- 4-methyl-3-hydroxy-hexanoyl-ACP -> 4-methyl-trans-hex-2-enoyl-ACP + H2O in the cytosol. 4-methyl-3-hydroxy-hexanoyl-ACP hydro-lyase (EC 4.2.1.59), no gene assigned.
- 4-methyl-trans-hex-2-enoyl-ACP + H+ + NADH -> 4-methyl-hexanoyl-ACP + NAD+ in the cytosol. 4-methyl-trans-hex-2-enoyl-ACPNAD+ oxidoreductase (A-specific) (EC 1.3.1.9), encoded by BF01_RS15180.
- 4-methyl-hexanoyl-ACP + H+ + Malonyl-[acyl-carrier protein] -> 6-methyl-3-oxo-octanoyl-ACP + acyl carrier protein + CO2 in the cytosol. 4-methyl-hexanoyl-ACPmalonyl-[acyl-carrier-protein] C-acyltransferase (decarboxylating) (EC 2.3.1.41), encoded by (BF01_RS17190 or BF01_RS17975) and BF01_RS17210.
- 6-methyl-3-oxo-octanoyl-ACP + H+ + NADPH <-> 6-methyl-3-hydroxy-octanoyl-ACP + NADP+ in the cytosol. 6-methyl-3-oxo-octanoyl-ACPNADP+ oxidoreductase (EC 1.1.1.100), encoded by BF01_RS17995 or BF01_RS17200.
- 6-methyl-3-hydroxy-octanoyl-ACP -> 6-methyl-trans-oct-2-enoyl-ACP + H2O in the cytosol. 6-methyl-3-hydroxy-octanoyl-ACP hydro-lyase (EC 4.2.1.59), no gene assigned.
- 6-methyl-trans-oct-2-enoyl-ACP + H+ + NADH -> 6-methyl-octanoyl-ACP + NAD+ in the cytosol. 6-methyl-trans-oct-2-enoyl-ACPNAD+ oxidoreductase (A-specific) (EC 1.3.1.9), encoded by BF01_RS15180.
- 6-methyl-octanoyl-ACP + H+ + Malonyl-[acyl-carrier protein] -> 8-methyl-3-oxo-decanoyl-ACP + acyl carrier protein + CO2 in the cytosol. 6-methyl-octanoyl-ACPmalonyl-[acyl-carrier-protein] C-acyltransferase (decarboxylating) (EC 2.3.1.41), encoded by BF01_RS17210 and (BF01_RS17975 or BF01_RS17190).
- 8-methyl-3-oxo-decanoyl-ACP + H+ + NADPH <-> 8-methyl-3-hydroxy-decanoyl-ACP + NADP+ in the cytosol. 8-methyl-3-oxo-decanoyl-ACPNADP+ oxidoreductase (EC 1.1.1.100), encoded by BF01_RS17200 or BF01_RS17995.
- 8-methyl-3-hydroxy-decanoyl-ACP -> 8-methyl-trans-dec-2-enoyl-ACP + H2O in the cytosol. 8-methyl-3-hydroxy-decanoyl-ACP hydro-lyase (EC 4.2.1.59), no gene assigned.
- 8-methyl-trans-dec-2-enoyl-ACP + H+ + NADH -> 8-methyl-decanoyl-ACP + NAD+ in the cytosol. 8-methyl-trans-dec-2-enoyl-ACPNAD+ oxidoreductase (A-specific) (EC 1.3.1.9), encoded by BF01_RS15180.
- 8-methyl-decanoyl-ACP + H+ + Malonyl-[acyl-carrier protein] -> 10-methyl-3-oxo-dodecanoyl-ACP + acyl carrier protein + CO2 in the cytosol. 8-methyl-decanoyl-ACPmalonyl-[acyl-carrier-protein] C-acyltransferase (decarboxylating) (EC 2.3.1.41), encoded by BF01_RS17210 and (BF01_RS17975 or BF01_RS17190).
- 10-methyl-3-oxo-dodecanoyl-ACP + H+ + NADPH <-> 10-methyl-3-hydroxy-dodecanoyl-ACP + NADP+ in the cytosol. 10-methyl-3-oxo-dodecanoyl-ACPNADP+ oxidoreductase (EC 1.1.1.100), encoded by BF01_RS17995 or BF01_RS17200.
- 10-methyl-3-hydroxy-dodecanoyl-ACP -> 10-methyl-trans-dodec-2-enoyl-ACP + H2O in the cytosol. 10-methyl-3-hydroxy-dodecanoyl-ACP hydro-lyase (EC 4.2.1.59), no gene assigned.
- 10-methyl-trans-dodec-2-enoyl-ACP + H+ + NADH -> 10-methyl-dodecanoyl-ACP + NAD+ in the cytosol. 10-methyl-trans-dodec-2-enoyl-ACPNAD+ oxidoreductase (A-specific) (EC 1.3.1.9), encoded by BF01_RS15180.
- 4-methyl-pentanoyl-ACP + H+ + Malonyl-[acyl-carrier protein] -> 6-methyl-3-oxo-heptanoyl-ACP + acyl carrier protein + CO2 in the cytosol. 4-methyl-pentanoyl-ACPmalonyl-[acyl-carrier-protein] C-acyltransferase (decarboxylating) (EC 2.3.1.41), encoded by BF01_RS17210 and (BF01_RS17190 or BF01_RS17975).
- 6-methyl-3-oxo-heptanoyl-ACP + H+ + NADPH <-> 6-methyl-3-hydroxy-heptanoyl-ACP + NADP+ in the cytosol. 6-methyl-3-oxo-heptanoyl-ACPNADP+ oxidoreductase (EC 1.1.1.100), encoded by BF01_RS17995 or BF01_RS17200.
- Butyryl-ACP (n-C4:0ACP) + H+ + Malonyl-[acyl-carrier protein] -> 3-Oxohexanoyl-[acyl-carrier protein] + acyl carrier protein + CO2 in the cytosol. 3-oxoacyl-[acyl-carrier-protein] synthase (n-C6:0) (EC 2.3.1.41), encoded by (BF01_RS17210 and (BF01_RS17190 or BF01_RS17975)) or BF01_RS09365.
- 3-Oxohexanoyl-[acyl-carrier protein] + H+ + NADPH <-> (R)-3-Hydroxyhexanoyl-[acyl-carrier protein] + NADP+ in the cytosol. 3-oxoacyl-[acyl-carrier-protein] reductase (n-C6:0) (EC 1.1.1.100), encoded by BF01_RS17995 or BF01_RS17200.
- (R)-3-Hydroxyhexanoyl-[acyl-carrier protein] -> H2O + trans-Hex-2-enoyl-[acyl-carrier protein] in the cytosol. 3-hydroxyacyl-[acyl-carrier-protein] dehydratase (n-C6:0) (EC 4.2.1.59), no gene assigned.
- H+ + NADH + trans-Hex-2-enoyl-[acyl-carrier protein] -> Hexanoyl-ACP (n-C6:0ACP) + NAD+ in the cytosol. enoyl-[acyl-carrier-protein] reductase (NADH) (n-C6:0) (EC 1.3.1.9), encoded by BF01_RS15180.
- H+ + Hexanoyl-ACP (n-C6:0ACP) + Malonyl-[acyl-carrier protein] -> 3-Oxooctanoyl-[acyl-carrier protein] + acyl carrier protein + CO2 in the cytosol. 3-oxoacyl-[acyl-carrier-protein] synthase (n-C8:0) (EC 2.3.1.41), encoded by ((BF01_RS17975 or BF01_RS17190) and BF01_RS17210) or BF01_RS09365.
- 3-Oxooctanoyl-[acyl-carrier protein] + H+ + NADPH <-> (R)-3-Hydroxyoctanoyl-[acyl-carrier protein] + NADP+ in the cytosol. 3-oxoacyl-[acyl-carrier-protein] reductase (n-C8:0) (EC 1.1.1.100), encoded by BF01_RS17200 or BF01_RS17995.
- (R)-3-Hydroxyoctanoyl-[acyl-carrier protein] -> H2O + trans-Oct-2-enoyl-[acyl-carrier protein] in the cytosol. 3-hydroxyacyl-[acyl-carrier-protein] dehydratase (n-C8:0) (EC 4.2.1.59), no gene assigned.
- H+ + NADH + trans-Oct-2-enoyl-[acyl-carrier protein] -> NAD+ + Octanoyl-ACP (n-C8:0ACP) in the cytosol. enoyl-[acyl-carrier-protein] reductase (NADH) (n-C8:0) (EC 1.3.1.9), encoded by BF01_RS15180.
- 6-methyl-heptanoyl-ACP + H+ + Malonyl-[acyl-carrier protein] -> 8-methyl-3-oxo-nonanoyl-ACP + acyl carrier protein + CO2 in the cytosol. 6-methyl-heptanoyl-ACPmalonyl-[acyl-carrier-protein] C-acyltransferase (decarboxylating) (EC 2.3.1.41), encoded by BF01_RS17210 and (BF01_RS17190 or BF01_RS17975).
- 8-methyl-3-oxo-nonanoyl-ACP + H+ + NADPH <-> 8-methyl-3-hydroxy-nonanoyl-ACP + NADP+ in the cytosol. 8-methyl-3-oxo-nonanoyl-ACPNADP+ oxidoreductase (EC 1.1.1.100), encoded by BF01_RS17200 or BF01_RS17995.
- 8-methyl-nonanoyl-ACP + H+ + Malonyl-[acyl-carrier protein] -> 10-methyl-3-oxo-undecanoyl-ACP + acyl carrier protein + CO2 in the cytosol. 8-methyl-nonanoyl-ACPmalonyl-[acyl-carrier-protein] C-acyltransferase (decarboxylating) (EC 2.3.1.41), encoded by BF01_RS17210 and (BF01_RS17190 or BF01_RS17975).
- 10-methyl-3-oxo-undecanoyl-ACP + H+ + NADPH <-> 10-methyl-3-hydroxy-undecanoyl-ACP + NADP+ in the cytosol. 10-methyl-3-oxo-undecanoyl-ACPNADP+ oxidoreductase (EC 1.1.1.100), encoded by BF01_RS17995 or BF01_RS17200.
- Acetyl-ACP + H+ + Malonyl-[acyl-carrier protein] -> acyl carrier protein + Acetoacetyl-ACP + CO2 in the cytosol. beta-ketoacyl-ACP synthase (EC 2.3.1.41), encoded by (BF01_RS17210 and (BF01_RS17975 or BF01_RS17190)) or BF01_RS09365.
- Acetoacetyl-ACP + H+ + NADPH <-> (3R)-3-Hydroxyacyl-[acyl-carrier protein] + NADP+ in the cytosol. 3-oxoacyl-[acyl-carrier-protein] reductase (n-C4:0) (EC 1.1.1.100), encoded by BF01_RS17995 or BF01_RS17200.
- (3R)-3-Hydroxyacyl-[acyl-carrier protein] -> But-2-enoyl-[acyl-carrier protein] + H2O in the cytosol. 3-hydroxyacyl-[acyl-carrier-protein] dehydratase (n-C4:0) (EC 4.2.1.59), no gene assigned.
- But-2-enoyl-[acyl-carrier protein] + H+ + NADH -> Butyryl-ACP (n-C4:0ACP) + NAD+ in the cytosol. enoyl-[acyl-carrier-protein] reductase (NADH) (n-C4:0) (EC 1.3.1.9), encoded by BF01_RS15180.
- 12-methyl-trans-tridec-2-enoyl-ACP + H+ + NADH -> 12-methyl-tridecanoyl-ACP + NAD+ in the cytosol. 12-methyl-trans-tridec-2-enoyl-ACPNAD+ oxidoreductase (A-specific) (EC 1.3.1.9), encoded by BF01_RS15180.
- 14-methyl-trans-pentadec-2-enoyl-ACP + H+ + NADH -> 14-methyl-pentadecanoyl-ACP + NAD+ in the cytosol. 14-methyl-trans-pentadec-2-enoyl-ACPNAD+ oxidoreductase (A-specific) (EC 1.3.1.9), encoded by BF01_RS15180.
- 4-methyl-trans-pent-2-enoyl-ACP + H+ + NADH -> 4-methyl-pentanoyl-ACP + NAD+ in the cytosol. 4-methyl-trans-pent-2-enoyl-ACPNAD+ oxidoreductase (A-specific) (EC 1.3.1.9), encoded by BF01_RS15180.
- 6-methyl-trans-hept-2-enoyl-ACP + H+ + NADH -> 6-methyl-heptanoyl-ACP + NAD+ in the cytosol. 6-methyl-trans-hept-2-enoyl-ACPNAD+ oxidoreductase (A-specific) (EC 1.3.1.9), encoded by BF01_RS15180.
- 8-methyl-trans-non-2-enoyl-ACP + H+ + NADH -> 8-methyl-nonanoyl-ACP + NAD+ in the cytosol. 8-methyl-trans-non-2-enoyl-ACPNAD+ oxidoreductase (A-specific) (EC 1.3.1.9), encoded by BF01_RS15180.
- 2-Methylprop-2-enoyl-CoA + H2O -> (S)-3-Hydroxyisobutyryl-CoA in the cytosol. 3-hydroxyacyl-CoA dehydratase (3-hydroxyisobutyryl-CoA) (EC 4.2.1.17), encoded by BF01_RS09290 or BF01_RS01895.
- 2-methylcrotonoyl-CoA(4-) + H2O <-> (2S,3S)-3-hydroxy-2-methylbutanoyl-CoA(4-) in the cytosol. 2-Methylprop-2-enoyl-CoA (2-Methylbut-2-enoyl-CoA) (EC 4.2.1.17), encoded by BF01_RS09290 or BF01_RS01895.
- (2S,3S)-3-hydroxy-2-methylbutanoyl-CoA(4-) + NAD+ <-> 2-methylacetoacetyl-CoA(4-) + H+ + NADH in the cytosol. 3-hydroxyacyl-CoA dehydrogenase (2-Methylacetoacetyl-CoA) (EC 1.1.1.35), encoded by ((BF01_RS09290 or BF01_RS01895) and unknown gene) or (BF01_RS01895 or BF01_RS09290).
- ATP + CoA + tetradecanoate (n-C14:0) -> AMP + Diphosphate + Tetradecanoyl-CoA (n-C14:0CoA) in the cytosol. Fatty-Acid- Coenzyme A Ligase (Tetradecanoate) (EC 6.2.1.3), encoded by WP_000954308.1 or BF01_RS12485.
- ATP + CoA + Hexadecanoate (n-C16:0) -> AMP + Palmitoyl-CoA (n-C16:0CoA) + Diphosphate in the cytosol. C160 Fatty Acid Activation (EC 6.2.1.3), encoded by BF01_RS12485 or WP_000954308.1.
- ATP + CoA + Hexadecenoate (n-C16:1) <-> AMP + Hexadecenoyl-CoA (n-C16:1CoA) + Diphosphate in the cytosol. Fatty-Acid- Coenzyme A Ligase (Hexadecenoate), encoded by BF01_RS12485 or WP_000954308.1.
- ATP + CoA + octadecanoate (n-C18:0) -> AMP + Diphosphate + Stearoyl-CoA (n-C18:0CoA) in the cytosol. C180 Fatty Acid Activation (EC 6.2.1.3), encoded by BF01_RS12485 or WP_000954308.1.
- ATP + CoA + octadecenoate (n-C18:1) -> AMP + Octadecenoyl-CoA (n-C18:1CoA) + Diphosphate in the cytosol. C181 Fatty Acid Activation (EC 6.2.1.3), encoded by WP_000954308.1 or BF01_RS12485.
- ATP + CoA + Fatty acid (Anteiso-C15:0) <-> fa4coa,Anteiso-C15:0 CoA Anteisopentadecanoyl-CoA + AMP + Diphosphate in the cytosol. fatty-acid--CoA ligase (ANTEISO15) (EC 6.2.1.3), encoded by BF01_RS12485 or WP_000954308.1.
- ATP + CoA + Fatty acid (Anteiso-C17:0) <-> fa12coa,Anteiso-C17:0 CoA Anteisoheptadecanoyl-CoA + AMP + Diphosphate in the cytosol. fatty-acid--CoA ligase (ANTEISO17) (EC 6.2.1.3), encoded by WP_000954308.1 or BF01_RS12485.
- ATP + CoA + Fatty acid (Iso-C14:0) <-> AMP + fa1coa,Iso-C14:0 CoA Isotetradecanoyl-CoA + Diphosphate in the cytosol. fatty-acid--CoA ligase (ISO14) (EC 6.2.1.3), encoded by BF01_RS12485 or WP_000954308.1.
- ATP + CoA + Fatty acid (Iso-C15:0) <-> AMP + fa3coa,Iso-C15:0 CoA Isopentadecanoyl-CoA + Diphosphate in the cytosol. fatty-acid--CoA ligase (ISO15) (EC 6.2.1.3), encoded by BF01_RS12485 or WP_000954308.1.
- ATP + CoA + Fatty acid (iso-C16:0) <-> AMP + fa6coa,Iso-C16:0 CoA Isohexadecanoyl-CoA + Diphosphate in the cytosol. fatty-acid--CoA ligase (ISO16) (EC 6.2.1.3), encoded by WP_000954308.1 or BF01_RS12485.
- ATP + CoA + Fatty acid (Iso-C17:0) <-> AMP + fa11coa, Iso-C17:0 CoA Isoheptadecanoyl-CoA + Diphosphate in the cytosol. fatty-acid--CoA ligase (ISO17) (EC 6.2.1.3), encoded by BF01_RS12485 or WP_000954308.1.
- Acetoacetyl-CoA + H+ + NADH <-> (S)-3-hydroxybutanoyl-CoA(4-) + NAD+ in the cytosol. 3-hydroxyacyl-CoA dehydrogenase (acetoacetyl-CoA) (EC 1.1.1.35), encoded by (unknown gene and (BF01_RS09290 or BF01_RS01895)) or (BF01_RS01895 or BF01_RS09290).
- (S)-3-hydroxybutanoyl-CoA(4-) <-> crotonoyl-CoA(4-) + H2O in the cytosol. 3-hydroxyacyl-CoA dehydratase (3-hydroxybutanoyl-CoA) (EC 4.2.1.17), encoded by BF01_RS01895 or BF01_RS09290.
- 3-Oxohexanoyl-CoA + H+ + NADH <-> (S)-3-Hydroxyhexanoyl-CoA + NAD+ in the cytosol. 3-hydroxyacyl-CoA dehydrogenase (3-oxohexanoyl-CoA) (EC 1.1.1.35), encoded by ((BF01_RS01895 or BF01_RS09290) and unknown gene) or (BF01_RS01895 or BF01_RS09290).
- 3-Oxooctanoyl-CoA + H+ + NADH <-> (S)-3-Hydroxyoctanoyl-CoA + NAD+ in the cytosol. 3-hydroxyacyl-CoA dehydrogenase (3-oxooctanoyl-CoA) (EC 1.1.1.35), encoded by ((BF01_RS01895 or BF01_RS09290) and unknown gene) or (BF01_RS01895 or BF01_RS09290).
- (S)-3-Hydroxyoctanoyl-CoA <-> H2O + trans-Oct-2-enoyl-CoA in the cytosol. 3-hydroxyacyl-CoA dehydratase (3-hydroxyoctanoyl-CoA) (EC 4.2.1.17), encoded by BF01_RS01895 or BF01_RS09290.
- 3-Oxodecanoyl-CoA + H+ + NADH <-> (S)-3-Hydroxydecanoyl-CoA + NAD+ in the cytosol. 3-hydroxyacyl-CoA dehydrogenase (3-oxodecanoyl-CoA) (EC 1.1.1.35), encoded by ((BF01_RS09290 or BF01_RS01895) and unknown gene) or (BF01_RS01895 or BF01_RS09290).
- (S)-3-Hydroxydecanoyl-CoA <-> trans-Dec-2-enoyl-CoA + H2O in the cytosol. 3-hydroxyacyl-CoA dehydratase (3-hydroxydecanoyl-CoA) (EC 4.2.1.17), encoded by BF01_RS01895 or BF01_RS09290.
- 3-Oxododecanoyl-CoA + H+ + NADH <-> (S)-3-Hydroxydodecanoyl-CoA + NAD+ in the cytosol. 3-hydroxyacyl-CoA dehydrogenase (3-oxododecanoyl-CoA) (EC 1.1.1.35), encoded by (unknown gene and (BF01_RS01895 or BF01_RS09290)) or (BF01_RS01895 or BF01_RS09290).
- (S)-3-Hydroxydodecanoyl-CoA <-> trans-Dodec-2-enoyl-CoA + H2O in the cytosol. 3-hydroxyacyl-CoA dehydratase (3-hydroxydodecanoyl-CoA) (EC 4.2.1.17), encoded by BF01_RS09290 or BF01_RS01895.
- 3-Oxotetradecanoyl-CoA + H+ + NADH <-> (S)-3-Hydroxytetradecanoyl-CoA + NAD+ in the cytosol. 3-hydroxyacyl-CoA dehydrogenase (3-oxotetradecanoyl-CoA) (EC 1.1.1.35), encoded by (unknown gene and (BF01_RS01895 or BF01_RS09290)) or (BF01_RS01895 or BF01_RS09290).
- (S)-3-Hydroxytetradecanoyl-CoA <-> H2O + trans-Tetradec-2-enoyl-CoA in the cytosol. 3-hydroxyacyl-CoA dehydratase (3-hydroxytetradecanoyl-CoA) (EC 4.2.1.17), encoded by BF01_RS09290 or BF01_RS01895.
- 3-oxopalmitoyl-CoA(4-) + H+ + NADH <-> (S)-3-Hydroxyhexadecanoyl-CoA + NAD+ in the cytosol. 3-hydroxyacyl-CoA dehydrogenase (3-oxohexadecanoyl-CoA) (EC 1.1.1.35), encoded by (unknown gene and (BF01_RS09290 or BF01_RS01895)) or (BF01_RS09290 or BF01_RS01895).
- (S)-3-Hydroxyhexadecanoyl-CoA <-> H2O + trans-Hexadec-2-enoyl-CoA in the cytosol. 3-hydroxyacyl-CoA dehydratase (3-hydroxyhexadecanoyl-CoA) (EC 4.2.1.17), encoded by BF01_RS09290 or BF01_RS01895.
- (3S)-3-Hydroxyadipyl-CoA + NAD+ -> H+ + NADH + 3-Oxoadipyl-CoA in the cytosol. 3-hydroxyadipyl-CoA dehydrogenase (NADH) (EC 1.1.1.35), encoded by (unknown gene and (BF01_RS01895 or BF01_RS09290)) or (BF01_RS01895 or BF01_RS09290).
- docosanoylcoa + H2O <-> CoA + Behenic acid + H+ in the cytosol. Palmitoyl Coenzyme A Hydrolase, encoded by BF01_RS22155 or BF01_RS10155 or WP_000419031.1.
- H2O + tetracosanoyl-CoA (n-C24:0CoA) <-> CoA + H+ + lignocerate in the cytosol. Palmitoyl Coenzyme A Hydrolase (EC 3.1.2.2), encoded by BF01_RS22155 or BF01_RS10155 or WP_000419031.1.
- H2O + nervonyl coenzyme A <-> CoA + H+ + nervonate in the cytosol. RE3237, encoded by WP_000419031.1 or BF01_RS10155 or BF01_RS22155.
- 11-cis-eicosenoyl-CoA + H2O <-> Eicosenoic acid + CoA + H+ in the cytosol. RE3238, encoded by WP_000419031.1 or BF01_RS22155 or BF01_RS10155.
- cis-13-docosenoyl-CoA + H2O <-> CoA + docosenoic acid (C22:1) + H+ in the cytosol. RE3239, encoded by BF01_RS10155 or BF01_RS22155 or WP_000419031.1.